Cardiolipin Biosynthesis CL(18:0/18:2(9Z,12Z)/14:0/18:4(6Z,9Z,12Z,15Z)) (SMP0650067)

Organism: Rattus norvegicus
Category: Metabolite Pathway / Metabolic

Description
Cardiolipin (CL) is an important component of the inner mitochondrial membrane where it constitutes about 20% of the total lipid composition. It is essential for the optimal function of numerous enzymes that are involved in mitochondrial energy metabolism (Wikipedia). Cardiolipin biosynthesis occurs mainly in the mitochondria, but there also exists an alternative synthesis route for CDP-diacylglycerol that takes place in the endoplasmic reticulum. This second route may supplement this pathway. All membrane-localized enzymes are coloured dark green in the image. First, dihydroxyacetone phosphate (or glycerone phosphate) from glycolysis is used by the cytosolic enzyme glycerol-3-phosphate dehydrogenase [NAD(+)] to synthesize sn-glycerol 3-phosphate. Second, the mitochondrial outer membrane enzyme glycerol-3-phosphate acyltransferase esterifies an acyl-group to the sn-1 position of sn-glycerol 3-phosphate to form 1-acyl-sn-glycerol 3-phosphate (lysophosphatidic acid or LPA). Third, the enzyme 1-acyl-sn-glycerol-3-phosphate acyltransferase converts LPA into phosphatidic acid (PA or 1,2-diacyl-sn-glycerol 3-phosphate) by esterifying an acyl-group to the sn-2 position of the glycerol backbone. PA is then transferred to the inner mitochondrial membrane to continue cardiolipin synthesis. Fourth, magnesium-dependent phosphatidate cytidylyltransferase catalyzes the conversion of PA into CDP-diacylglycerol. Fifth, CDP-diacylglycerol--glycerol-3-phosphate 3-phosphatidyltransferase synthesizes phosphatidylglycerophosphate (PGP). Sixth, phosphatidylglycerophosphatase and protein-tyrosine phosphatase dephosphorylates PGP to form phosphatidylglycerol (PG). Last, cardiolipin synthase catalyzes the synthesis of cardiolipin by transferring a phosphatidyl group from a second CDP-diacylglycerol to PG. It requires a divalent metal cation cofactor.